One subsystem of HOT1A3_annotate_genome_nogap_model_SEED_model (wosnat/HOT1A3-model), a genome-scale metabolic model of an organism or community that the file does not name: 4 reactions and 5 genes.
The model file names no subsystems; reactions are grouped by the subsystem or pathway that their identifiers have in BiGG, VMH, KEGG or MetaCyc, so a group may be only a fragment of its pathway.

1. rxn07630, EC 5.3.3.10
   4-Oxalomesaconate ⇌ 4-Carboxy-2-hydroxyhexa-2,4-dienedioate  (cytosol_0)
   Genes: ACZ81_RS10285

2. rxn03871, EC 3.1.2.-
   H2O + 2-Oxocyclohexane-1-carbonyl-CoA ⇌ 2 H+ + Pimeloyl-CoA  (cytosol_0)
   Genes: ACZ81_RS16350

3. 4-Carboxymuconolactone carboxy-lyase, EC 4.1.1.44
   H+ + 4-Carboxymuconolactone → CO2 + 3-oxoadipate-enol-lactone  (cytosol_0)
   Genes: ACZ81_RS06900

4. 4-Carboxymethylbut-3-en-4-olide enol-lactonohydrolase, EC 3.1.1.24
   H2O + 3-oxoadipate-enol-lactone → H+ + 3-Oxoadipate  (cytosol_0)
   Genes: ACZ81_RS01215 or ACZ81_RS18750

Genes: ACZ81_RS10285, ACZ81_RS16350, ACZ81_RS06900, ACZ81_RS01215, ACZ81_RS18750

Subsystem: Benzoate degradation